One subsystem of AGORA2 Salmonella enterica subsp enterica serovar Newport str CVM 35185, a genome-scale metabolic model of Salmonella enterica subsp enterica serovar Newport str CVM 35185, version 2.01: 34 reactions and 40 genes.

1. acyl-CoA dehydrogenase (Isobutiryl-CoA), EC 1.3.8.1
   2 isobutyryl-CoA(4-) + O2 => 2 2-Methylprop-2-enoyl-CoA + 2 H2O  (cytosol)
   Genes: SEEN185_RS41095
   MetaNetX MNXR428

2. 2-Methylpropanoyl-coa[c]:(acceptor) 2,3-oxidoreductase, EC 1.3.8.1, 1.3.8.7, 1.3.99.12
   FAD + isobutyryl-CoA(4-) <=> 2-Methylprop-2-enoyl-CoA + FADH2  (cytosol)
   Genes: SEEN185_RS42020
   MetaNetX MNXR81485

3. (2S)-alpha-Leucine 2,3-aminomutase
   L-leucine <=> (3R)-beta-Leucine  (cytosol)
   Genes: WP_000367601.1 or SEEN185_RS42885

4. dihydroxy-acid dehydratase (2,3-dihydroxy-3-methylbutanoate), EC 4.2.1.9
   (R)-2,3-Dihydroxy-3-methylbutanoate => 3-methyl-2-oxobutanoate + H2O  (cytosol)
   Genes: 789642.3.2431.peg or 789642.3.2527.peg
   MetaNetX MNXR68691

5. 3-methyl-2-oxobutanoate synthase, EC 2.3.3.13, 4.1.3.12
   3-Carboxy-3-hydroxy-4-methylpentanoate + CoA + H+ <=> 3-methyl-2-oxobutanoate + Acetyl-CoA + H2O  (cytosol)
   Genes: 789642.3.2885.peg
   MetaNetX MNXR3135

6. Valine Transaminase, EC 2.6.1.42, 2.6.1.6
   2-Oxoglutarate + L-valine <=> 3-methyl-2-oxobutanoate + L-glutamate  (cytosol)
   Genes: 789642.3.2526_18.peg
   KEGG R01214; MetaNetX MNXR96230

7. Valine-pyruvate aminotransferase, reversible, EC 2.6.1.66
   Pyruvate + L-valine <=> 3-methyl-2-oxobutanoate + L-alanine  (cytosol)
   Genes: 789642.3.2276.peg
   MetaNetX MNXR5342

8. Isoleucine Transaminase, EC 2.6.1.42
   2-Oxoglutarate + L-isoleucine <=> 3-methyl-2-oxopentanoate + L-glutamate  (cytosol)
   Genes: 789642.3.2526_18.peg
   Rhea 24804; KEGG R02199; MetaNetX MNXR96228

9. 2-oxoisovalerate dehydrogenase (acylating; 3-methyl-2-oxopentanoate), EC 1.2.1.25
   3-methyl-2-oxopentanoate + CoA + NAD+ => 2-methylbutanoyl-CoA(4-) + CO2 + NADH  (cytosol)
   MetaNetX MNXR79602

10. (S)-2-methylbutanoyl-coa[c]:acceptor 2,3-oxidoreductase, EC 1.3.8.1, 1.3.8.7, 1.3.99.12
   2-methylbutanoyl-CoA(4-) + FAD <=> 2-methylcrotonoyl-CoA(4-) + FADH2  (cytosol)
   Genes: SEEN185_RS42020
   MetaNetX MNXR81481

11. (S)-2-methylbutanoyl-CoA:oxygen 2,3-oxidoreductase, EC 1.3.8.1
   2 2-methylbutanoyl-CoA(4-) + O2 => 2 2-methylcrotonoyl-CoA(4-) + 2 H2O  (cytosol)
   Genes: SEEN185_RS41095
   MetaNetX MNXR79601

12. Leucine Transaminase, EC 2.6.1.42, 2.6.1.6, 2.6.1.67
   2-Oxoglutarate + L-leucine <=> 4-methyl-2-oxopentanoate + L-glutamate  (cytosol)
   Genes: 789642.3.2526_18.peg
   Rhea 18324; KEGG R01090; MetaNetX MNXR96229

13. 2-oxoisovalerate dehydrogenase (acylating; 4-methyl-2-oxopentaoate), EC 1.2.1.25
   4-methyl-2-oxopentanoate + CoA + NAD+ <=> CO2 + Isovaleryl-CoA + NADH  (cytosol)
   MetaNetX MNXR3955

14. 3 hydroxyisobutyrate dehydrogenase, EC 1.1.1.31
   3-hydroxy-2-methylpropanoate + NAD+ => 2-methyl-3-oxopropanoate + H+ + NADH  (cytosol)
   Genes: SEEN185_RS43275 or SEEN185_RS37120
   MetaNetX MNXR2960

15. (2R,3S)-3-methylmalate:NAD+ oxidoreductase
   D-erythro-3-Methylmalate + NAD+ => 2-Oxobutanoate + CO2 + NADH  (cytosol)
   Genes: 789642.3.2884.peg

16. (S)-2-Aceto-2-hydroxybutanoate pyruvate-lyase (carboxylating), EC 2.2.1.6
   2-Oxobutanoate + Hydroxy ethyl Thiamin diphosphate <=> (S)-2-Aceto-2-hydroxybutanoate + Thiamine diphosphate  (cytosol)
   Genes: 789642.3.1737_7.peg or 789642.3.1738_6.peg or 789642.3.2524_6.peg or 789642.3.2525_7.peg or 789642.3.2887_6.peg or 789642.3.2888_7.peg
   MetaNetX MNXR79679

17. (S)-2-Aceto-2-hydroxybutanoate isomerase, EC 1.1.1.86, 5.4.99.3
   (S)-2-Aceto-2-hydroxybutanoate <=> (R)-3-Hydroxy-3-methyl-2-oxopentanoate  (cytosol)
   Genes: (WP_000024946.1 or SEEN185_RS35720) or (SEEN185_RS35720 or WP_000024946.1)
   MetaNetX MNXR76597

18. (R)-2,3-Dihydroxy-3-methylpentanoate:NADP+ oxidoreductase, EC 1.1.1.86
   (R)-2,3-Dihydroxy-3-methylpentanoate + NADP+ <=> (R)-3-Hydroxy-3-methyl-2-oxopentanoate + H+ + NADPH  (cytosol)
   Genes: (WP_000024946.1 or SEEN185_RS35720) or (SEEN185_RS35720 or WP_000024946.1)
   MetaNetX MNXR83171

19. ketol-acid reductoisomerase (2-Acetolactate), EC 1.1.1.86
   (S)-2-Aceto-2-hydroxybutanoate + H+ + NADPH <=> (R)-2,3-Dihydroxy-3-methylpentanoate + NADP+  (cytosol)
   Genes: 789642.3.2532.peg

20. Dihydroxy-acid dehydratase (2,3-dihydroxy-3-methylpentanoate), EC 4.2.1.9
   (R)-2,3-Dihydroxy-3-methylpentanoate => 3-methyl-2-oxopentanoate + H2O  (cytosol)
   Genes: 789642.3.2431.peg or 789642.3.2527.peg
   MetaNetX MNXR79704

21. pyruvatethiamin diphosphate acetaldehydetransferase, EC 2.2.1.6
   H+ + Pyruvate + Thiamine diphosphate => CO2 + Hydroxy ethyl Thiamin diphosphate  (cytosol)
   Genes: SEEN185_RS43365 or ((SEEN185_RS37390 or SEEN185_RS35685 or SEEN185_RS32040 or WP_001563086.1) and (SEEN185_RS37385 or SEEN185_RS32045 or SEEN185_RS35680)) or SEEN185_RS37570 or WP_000168439.1 or SEEN185_RS43365
   MetaNetX MNXR73600

22. 2-Acetolactate pyruvate-lyase (carboxylating), EC 2.2.1.6
   (S)-2-Acetolactate + Thiamine diphosphate <=> Hydroxy ethyl Thiamin diphosphate + Pyruvate  (cytosol)
   Genes: 789642.3.1737_7.peg or 789642.3.1738_6.peg or 789642.3.2524_6.peg or 789642.3.2525_7.peg or 789642.3.2887_6.peg or 789642.3.2888_7.peg
   MetaNetX MNXR70454

23. acetolactate synthase, EC 2.2.1.6
   H+ + 2 Pyruvate => (S)-2-Acetolactate + CO2  (cytosol)
   Genes: WP_000168439.1
   MetaNetX MNXR68259

24. (S)-2-Acetolactate isomerase, EC 5.4.99.3, 1.1.1.86
   (S)-2-Acetolactate <=> 2-Oxo-3-hydroxyisovalerate  (cytosol)
   Genes: 789642.3.2532.peg
   MetaNetX MNXR74397

25. ketol-acid reductoisomerase (2,3-dihydroxy-3-methylbutanoate), EC 1.1.1.86
   (R)-2,3-Dihydroxy-3-methylbutanoate + NADP+ <=> 2-Oxo-3-hydroxyisovalerate + H+ + NADPH  (cytosol)
   Genes: 789642.3.2532.peg
   MetaNetX MNXR74267

26. ketol-acid reductoisomerase (2,3-dihydroxy-3-methylbutanoate), EC 1.1.1.86
   (R)-2,3-Dihydroxy-3-methylbutanoate + NADP+ <=> (S)-2-Acetolactate + H+ + NADPH  (cytosol)
   Genes: 789642.3.2532.peg
   MetaNetX MNXR69294

27. Lipoamide synthase, EC 1.2.4.1
   S-Acetyldihydrolipoamide + Thiamine diphosphate => Hydroxy ethyl Thiamin diphosphate + lipoamide  (cytosol)
   Genes: SEEN185_RS37570
   MetaNetX MNXR79609

28. 3-isopropylmalate dehydrogenase (EC 1.1.1.85)
   3-Carboxy-2-hydroxy-4-methylpentanoate + NAD+ <=> 3-Carboxy-4-methyl-2-oxopentanoate + H+ + NADH  (cytosol)
   Genes: 789642.3.2884.peg
   MetaNetX MNXR3132

29. 2-Oxo-4-methyl-3-carboxypentanoate decarboxylation, EC 1.1.1.85
   3-Carboxy-4-methyl-2-oxopentanoate + H+ => 4-methyl-2-oxopentanoate + CO2  (cytosol)
   MetaNetX MNXR3962

30. 3-isopropylmalate dehydratase, EC 4.2.1.33
   3-Carboxy-2-hydroxy-4-methylpentanoate <=> 2-Isopropylmaleate + H2O  (cytosol)
   Genes: 789642.3.2882_16.peg or 789642.3.2883_15.peg or 789642.3.3658_16.peg or 789642.3.3659_15.peg
   MetaNetX MNXR3134

31. 2-isopropylmalate hydratase, EC 4.2.1.33
   2-Isopropylmaleate + H2O <=> 3-Carboxy-3-hydroxy-4-methylpentanoate  (cytosol)
   Genes: 789642.3.2882_16.peg or 789642.3.2883_15.peg or 789642.3.3658_16.peg or 789642.3.3659_15.peg
   MetaNetX MNXR3133

32. 2-Methylacetyl-CoA thiolase, EC 2.3.1.16
   2-methylacetoacetyl-CoA(4-) + CoA => Acetyl-CoA + Propanoyl-CoA  (cytosol)
   Genes: WP_000438783.1 or SEEN185_RS43280 or WP_001248130.1 or SEEN185_RS37115
   MetaNetX MNXR342

33. (2R,3S)-2-methylmalyl-CoA hydro-lyase (2-methylfumaryl-CoA-forming)
   L-erythro-3-Methylmalyl-CoA <=> H2O + H+ + Mesaconyl-CoA  (cytosol)
   Genes: SEEN185_RS37120 or SEEN185_RS43275

34. methylmalonate-semialdehyde dehydrogenase (propanol), EC 1.2.1.27
   CoA + NAD+ + Propanal => H+ + NADH + Propanoyl-CoA  (cytosol)
   Genes: SEEN185_RS27975
   MetaNetX MNXR3606

Subsystem: Valine, leucine, and isoleucine metabolism